Organism: Saccharomyces cerevisiae
Category: Metabolite Pathway / Metabolic

Reactions:
1. Hydrogen Ion + Glycerone phosphate + NADPH => NADP + Glycerol 3-phosphate
2. (2E)-Hexadecenoyl-CoA + Glycerol 3-phosphate => Coenzyme A + 1-palmitoylglycerol 3-phosphate; catalysed by Glycerol-3-phosphate O-acyltransferase (GPT2, SCT1)
3. Palmityl-CoA + 1-palmitoylglycerol 3-phosphate => Coenzyme A + PA(12:0/14:1(11Z)); catalysed by oleoyl-CoA: lysophosphatidate acyltransferase (LOA1, ALE1, TGL4, SLC1, TGL5)
4. Transport: PA(12:0/14:1(11Z)) [Endoplasmic Reticulum] => PA(12:0/14:1(11Z)) [Mitochondrial Outer Membrane]; transporter: ERMES COMPLEX (MMM1, MDM12, MDM10, MDM34)
5. Transport: PA(12:0/14:1(11Z)) [Mitochondrial Outer Membrane] => PA(12:0/14:1(11Z)) [Inner Membrane]; transporter: Ups1/Mdm35p heterodimer (UPS1, MDM35)
6. PA(12:0/14:1(11Z)) + Cytidine triphosphate + Hydrogen Ion => CDP-DG(12:0/14:1(11Z)) + Pyrophosphate; catalysed by Phosphatidate cytidylyltransferase (CDS1, TAM41); EC 2.7.7.41
7. CDP-DG(12:0/14:1(11Z)) + Glycerol 3-phosphate => Cytidine monophosphate + PGP(16:0/16:0) + Hydrogen Ion; catalysed by CDP-diacylglycerol--glycerol-3-phosphate 3-phosphatidyltransferase (PGS1); EC 2.7.8.5
8. Water + PGP(16:0/16:0) => PG(16:0/16:0) + Phosphate; catalysed by Phosphatidylglycerophosphatase GEP4, mitochondrial (GEP4); EC 3.1.3.27
9. PG(16:0/16:0) + CDP-DG(16:1(9Z)/20:1(13Z)) => Cytidine monophosphate + Hydrogen Ion + CL(12:0/14:1(11Z)/16:1(9Z)/20:1(13Z)); catalysed by Cardiolipin synthase (CMP-forming) (CRD1); EC 2.7.8.41
10. CL(12:0/14:1(11Z)/16:1(9Z)/20:1(13Z)) => CL(12:0/14:1(11Z)/16:1(9Z)/20:1(13Z)) (the change is not specified)
11. CL(12:0/14:1(11Z)/16:1(9Z)/20:1(13Z)) => 1-MLCL(0:0/16:0/16:0/16:0); catalysed by lipase Cldp1 (CENPK1137D_3078)
12. 1-MLCL(0:0/16:0/16:0/16:0) => 2-MLCL(16:0/16:0/16:0/0:0)
13. 2-MLCL(16:0/16:0/16:0/0:0) => 2-MLCL(16:0/16:0/16:0/0:0) (the change is not specified)
14. 2-MLCL(16:0/16:0/16:0/0:0) => CL(12:0/14:1(11Z)/16:1(9Z)/20:1(13Z)); catalysed by transacylase Taz1p (CENPK1137D_1833)

Proteins:
Glycerol-3-phosphate O-acyltransferase 2 (GPT2, P36148); Glycerol-3-phosphate O-acyltransferase 1 (SCT1, P32784); acyl-CoA:lyso-phospholipid acyltransferase (ALE1, Q08548); Probable 1-acyl-sn-glycerol-3-phosphate acyltransferase (SLC1, P33333); Lipase 4 (TGL4, P36165); Lysophosphatidic acid:oleoyl-CoA acyltransferase 1 (LOA1, Q06508); Lipase 5 (TGL5, Q12043); CDP-diacylglycerol--glycerol-3-phosphate 3-phosphatidyltransferase (PGS1, P25578); Phosphatidate cytidylyltransferase, mitochondrial (TAM41, P53230); Phosphatidylglycerophosphatase GEP4, mitochondrial (GEP4, P38812); Protein UPS1, mitochondrial (UPS1, Q05776); Mitochondrial distribution and morphology protein 34 (MDM34, P53083); Phosphatidate cytidylyltransferase (CDS1, P38221); Mitochondrial distribution and morphology protein 35 (MDM35, O60200); Maintenance of mitochondrial morphology protein 1 (MMM1, P41800); Mitochondrial distribution and morphology protein 10 (MDM10, P18409); Mitochondrial distribution and morphology protein 12 (MDM12, Q92328); Cardiolipin synthase (CMP-forming) (CRD1, Q07560); lipase Cldp1 (CENPK1137D_3078, N1P9W4); transacylase Taz1p (CENPK1137D_1833, N1NWI7)

Metabolites:
(2E)-Hexadecenoyl-CoA; 1-MLCL(0:0/16:0/16:0/16:0); 1-palmitoylglycerol 3-phosphate; 2-MLCL(16:0/16:0/16:0/0:0); CDP-DG(12:0/14:1(11Z)); CDP-DG(16:1(9Z)/20:1(13Z)); CL(12:0/14:1(11Z)/16:1(9Z)/20:1(13Z)); Coenzyme A; Cytidine monophosphate; Cytidine triphosphate; Glycerol 3-phosphate; Glycerone phosphate; Hydrogen Ion; NADP; NADPH; PA(12:0/14:1(11Z)); PG(16:0/16:0); PGP(16:0/16:0); Palmityl-CoA; Phosphate; Pyrophosphate; Water

Description:
The biosynthesis of cardiolipin (CL) begins in the endoplasmic reticulum. Glycerone phosphate interacts with an NADPH resulting in the release of NADP and glycerol 3-phosphate. Glycerol 3-phosphate reacts with glycerol-3-phosphate O-acyltransferase resulting in the release of 1-acyl-sn-glycerol 3-phosphate (lysophosphatidic acid or LysoPA). The resulting compound reacts with an acyl-CoA via lysophosphatidate acyltransferase, resulting in the release of a phosphatidic acid (PA or 1,2-diacyl-sn-glycerol 3-phosphate). Phosphatidic acid is transported to the mitochondrial outer membrane. Once in, it gets transported into the mitochondrial inner membrane. The phosphatidic acid reacts with cytidine triphosphate through a phosphatidate cytidyltransferase resulting in the release of a CDP-diacylglycerol (CDP-DG). The resulting compound reacts with a glycerol 3-phosphate through a CDP-diacylglycerol-glycerol-3-phosphate 3-phosphatidyltransferase resulting in the release of cytidine monophosphate and phosphatidylglycerophosphate (PGP). PGP reacts with phosphatidylglycerophosphatase GEP4 resulting in the release of phosphatidylglycerol (PG). PG reacts with a CDP-DG through a cardiolipin synthase resulting in the release of CL and cytidine monophosphate. Cardiolipin remodelling begins with the removal of an acyl chain to form 1-monolysocardiolipin (1-MLCL) via the lipase Cld1p. This is followed by the enzyme Taz1p transferring an acyl chain from a phospholipid (e.g. phosphatidylcholine) to reform cardiolipin.

References:
PMID 8196651, PMID 7961476, PMID 15210723, PMID 7476212, PMID 8789261, PMID 9169874, PMID 11544256, PMID 8196765, PMID 24374639, PMID 7608137, PMID 1332308, PMID 8972579, PMID 8203164

Pathway: Cardiolipin Biosynthesis CL(12:0/14:1(11Z)/16:1(9Z)/20:1(13Z)) (SMP0005662, PW006460)